CMP-8-amino-3,8-dideoxy-D-manno-octulosonate biosynthesis in an organism or community that the file does not name
Subsystem of GCA_000297775.1 (dienerlab/2026_strain_course), a genome-scale metabolic model of an organism or community that the file does not name. It holds 3 reactions and 2 genes.

- D-Arabinose5-phosphate <-> D-Ribulose5-phosphate in the cytosol. D-arabinose-5-phosphate aldose-ketose-isomerase (EC 5.3.1.13), encoded by JH815514_1_144.
- H2O + Phosphoenolpyruvate + D-Arabinose5-phosphate -> Phosphate + 3-Deoxy-D-manno-octulosonate8-phosphate in the cytosol. phosphoenolpyruvate:D-arabinose-5-phosphate C-(1-carboxyvinyl)transferase (phosphate-hydrolysing, 2-carboxy-2-oxoethyl-forming) (EC 2.5.1.55), encoded by JH815517_1_86.
- H2O + 3-Deoxy-D-manno-octulosonate8-phosphate -> Phosphate + KDO in the cytosol. 3-Deoxy-D-manno-octulosonate-8-phosphate 8-phosphohydrolase (EC 3.1.3.45), no gene assigned.